Path2Models BMID000000142722: Glyoxylate and dicarboxylate metabolism
Organism: Escherichia coli UMNK88
35 reactions and 51 genes.
The model assigns no subsystems; reactions are grouped by the KEGG pathway of their KEGG reaction, so a group may be only a fragment of its pathway. Arrows are two-way because the pipeline did not curate directions.

reaction | equation | compartment | EC | gene rule | PMID
isocitrate hydro-lyase (cis-aconitate-forming) | H2O + cis-aconitate(3-) <-> isocitrate(3-) | intracellular | 4.2.1.3 | UMNK88_116 or UMNK88_1607 or UMNK88_811 | -
isocitrate glyoxylate-lyase (succinate-forming) | isocitrate(3-) <-> succinate(2-) + glyoxylate | intracellular | 4.1.3.1 | UMNK88_4859 | -
acetyl-CoA:glyoxylate C-acetyltransferase (thioester-hydrolysing, carboxymethyl-forming) | H2O + acetyl-CoA(4-) + glyoxylate <-> H(+) + CoA + (S)-malate | intracellular | 2.3.3.9, 4.1.3.2 | UMNK88_3725 or UMNK88_4858 | -
(S)-malate:NAD+ oxidoreductase | H(+) + NADH(2-) + oxaloacetate <-> NAD(+) + (S)-malate | intracellular | 1.1.1.299, 1.1.1.37, 1.1.1.38 | UMNK88_3997 | -
D-Glycerate:NAD+ 2-oxidoreductase | H(+) + NADH(2-) + 3-hydroxypyruvate <-> D-glycerate + NAD(+) | intracellular | 1.1.1.26, 1.1.1.29, 1.1.1.79, 1.1.1.81 | UMNK88_1296 | -
ATP:(R)-glycerate 3-phosphotransferase | H(+) + 3-phospho-D-glycerate + ADP <-> D-glycerate + ATP | intracellular | 2.7.1.31 | UMNK88_3880 or UMNK88_564 | -
D-Glycerate:NADP+ 2-oxidoreductase | H(+) + 3-hydroxypyruvate + NADPH <-> D-glycerate + NADP(+) | intracellular | 1.1.1.79, 1.1.1.81, 1.1.1.92 | UMNK88_1296 | -
(R)-Glycerate:NAD+ oxidoreductase | H(+) + NADH(2-) + 2-hydroxy-3-oxopropanoate <-> D-glycerate + NAD(+) | intracellular | 1.1.1.-, 1.1.1.60 | UMNK88_3881 or UMNK88_560 | -
(R)-Glycerate:NADP+ oxidoreductase | H(+) + 2-hydroxy-3-oxopropanoate + NADPH <-> D-glycerate + NADP(+) | intracellular | 1.1.1.60 | UMNK88_3881 or UMNK88_560 | -
glycolate:NADP+ oxidoreductase | H(+) + NADPH + glyoxylate <-> glycolate + NADP(+) | intracellular | 1.1.1.26, 1.1.1.79 | UMNK88_1296 or UMNK88_3727 or UMNK88_3728 or UMNK88_3729 | -
Glycolate:oxygen 2-oxidoreductase | hydrogen peroxide + glyoxylate <-> glycolate + dioxygen | intracellular | 1.1.3.-, 1.1.3.15 | UMNK88_3727 or UMNK88_3728 or UMNK88_3729 or UMNK88_1296 | -
glycolaldehyde:NAD+ oxidoreductase | H2O + glycolaldehyde + NAD(+) <-> 2 H(+) + NADH(2-) + glycolate | intracellular | 1.2.1.21 | UMNK88_1815 | -
2-Phosphoglycolate phosphohydrolase | H2O + 2-phosphonatoglycolate(3-) <-> glycolate + phosphate | intracellular | 3.1.3.18 | UMNK88_4151 | -
Glycolate:NAD+ oxidoreductase | H(+) + NADH(2-) + glyoxylate <-> glycolate + NAD(+) | intracellular | 1.1.1.26, 1.1.1.29, 1.1.1.79 | UMNK88_1296 or UMNK88_3727 or UMNK88_3728 or UMNK88_3729 | -
glycolate:acceptor 2-oxidoreductase | AH2 + glyoxylate <-> glycolate + an oxidized electron acceptor | intracellular | 1.1.99.14 | UMNK88_1296 or UMNK88_3727 or UMNK88_3728 or UMNK88_3729 | -
Formate:NAD+ oxidoreductase | formate + NAD(+) <-> NADH(2-) + CO(2) | intracellular | 1.2.1.2 | UMNK88_1879 or UMNK88_1880 or UMNK88_1881 or UMNK88_4725 or UMNK88_4726 or UMNK88_4727 or UMNK88_4728 or UMNK88_4941 or UMNK88_4942 | -
oxalyl-CoA carboxy-lyase (formyl-CoA-forming) | H(+) + oxalyl-CoA(5-) <-> CO(2) + formyl-CoA(4-) | intracellular | 4.1.1.8 | UMNK88_2971 | -
glyoxylate carboxy-lyase (dimerizing; tartronate-semialdehyde-forming) | H(+) + 2 glyoxylate <-> CO(2) + 2-hydroxy-3-oxopropanoate | intracellular | 4.1.1.47 | UMNK88_558 | -
hydroxypyruvate aldose-ketose-isomerase | 3-hydroxypyruvate <-> 2-hydroxy-3-oxopropanoate | intracellular | 5.3.1.22 | UMNK88_559 | -
glycine synthase | glycine + (6S)-5,6,7,8-tetrahydrofolate + NAD(+) <-> NADH(2-) + CO(2) + NH4(+) + (6R)-5,10-methylenetetrahydrofolate | intracellular | 1.4.4.2, 1.8.1.4, 2.1.2.10 | UMNK88_3598 or UMNK88_3599 | -
5,10-Methylenetetrahydrofolate:glycine hydroxymethyltransferase | (6R)-5,10-methylenetetrahydrofolate + H2O + glycine <-> L-serine + (6S)-5,6,7,8-tetrahydrofolate | intracellular | 2.1.2.1 | UMNK88_3204 or UMNK88_3599 | -
L-Serine:glyoxylate aminotransferase | L-serine + glyoxylate <-> glycine + 3-hydroxypyruvate | intracellular | 2.6.1.45 | UMNK88_3204 | -
10-Formyltetrahydrofolate amidohydrolase | H2O + 10-formyltetrahydrofolate(2-) <-> H(+) + formate + (6S)-5,6,7,8-tetrahydrofolate | intracellular | 3.5.1.10 | UMNK88_1550 | -
1,2-Ethanediol:NAD+ oxidoreductase | H(+) + NADH(2-) + glycolaldehyde <-> ethylene glycol + NAD(+) | intracellular | 1.1.1.77 | UMNK88_3484 | -
meso-tartrate:NAD+ oxidoreductase | H(+) + NADH(2-) + 2-hydroxy-3-oxosuccinate(2-) <-> (2R,3S)-tartrate + NAD(+) | intracellular | 1.1.1.93, 1.3.1.7 | UMNK88_2269 | -
R06180 | H(+) + NADH(2-) + 2-hydroxy-3-oxosuccinate(2-) <-> NAD(+) + L-tartrate | intracellular | 1.1.1.93 | UMNK88_2269 | -
(R,R)-tartrate hydro-lyase (oxaloacetate-forming) | H2O + oxaloacetate <-> L-tartrate | intracellular | 4.2.1.32, 4.2.1.81 | UMNK88_3813 or UMNK88_3814 | -
L-Glutamate:ammonia ligase (ADP-forming) | H(+) + L-glutamine zwitterion + ADP + phosphate <-> NH4(+) + ATP + L-glutamate | intracellular | 6.3.1.2 | UMNK88_4703 or UMNK88_1944 or UMNK88_538 | -
hydrogen-peroxide:hydrogen-peroxide oxidoreductase | 2 H2O + dioxygen <-> 2 hydrogen peroxide | intracellular | 1.11.1.21, 1.11.1.6 | UMNK88_2196 | -
D-Ribulose 1,5-bisphosphate oxygenase | 2 H(+) + 3-phospho-D-glycerate + 2-phosphonatoglycolate(3-) <-> D-ribulose 1,5-bisphosphate(4-) + dioxygen | intracellular | 4.1.1.-, 4.1.1.39 | UMNK88_3756 or UMNK88_4653 | -
4-hydroxy-2-oxoglutarate glyoxylate-lyase (pyruvate-forming) | pyruvate + glyoxylate <-> 4-hydroxy-2-oxoglutarate(2-) | intracellular | 4.1.1.3, 4.1.2.14, 4.1.3.16 | UMNK88_2321 | -
citrate hydro-lyase (cis-aconitate-forming) | H2O + cis-aconitate(3-) <-> citrate | intracellular | 4.2.1.3, 4.2.1.4 | UMNK88_116 or UMNK88_1607 or UMNK88_811 | -
acetyl-CoA:oxaloacetate C-acetyltransferase (thioester-hydrolysing) | H2O + acetyl-CoA(4-) + oxaloacetate <-> H(+) + CoA + citrate | intracellular | 2.3.3.1, 2.3.3.3, 4.1.3.7 | UMNK88_756 or UMNK88_651 or UMNK88_652 or UMNK88_653 | -
Acetyl-CoA:acetyl-CoA C-acetyltransferase | CoA + acetoacetyl-CoA(4-) <-> 2 acetyl-CoA(4-) | intracellular | 2.3.1.16, 2.3.1.9 | UMNK88_2773 or UMNK88_3529 | -
(R)-Methylmalonyl-CoA CoA-carbonylmutase | succinyl-CoA(5-) <-> (R)-methylmalonyl-CoA(5-) | intracellular | 5.4.99.2 | UMNK88_3612 | -